NP_bin_1_pep (JianfengLiu1/Biohydrogen_GEMs_iMeta): Pyruvate metabolism
Organism: an organism or community that the file does not name
7 reactions and 8 genes.
The model file names no subsystems; reactions are grouped by the subsystem or pathway that their identifiers have in BiGG, VMH, KEGG or MetaCyc, so a group may be only a fragment of its pathway.

reaction | equation | compartment | EC | gene rule | PMID
Acetate kinase | Acetate + ATP ⇌ Acetyl phosphate + ADP | cytosol | 2.7.2.1, 2.7.2.15 | NP_bin_1_GM001386 | -
Phosphotransacetylase | Acetyl-CoA + Phosphate ⇌ Acetyl phosphate + Coenzyme A | cytosol | 2.3.1.8 | NP_bin_1_GM001385 | -
2-alpha-Hydroxyethylthiamine diphosphate lipoamide | Hydroxy ethyl Thiamin diphosphate + Lipoamide ⇌ S-Acetyldihydrolipoamide + Thiamine diphosphate | cytosol | - | - | -
Aldose reductase (acetol) | Acetol cytosol + H+ + Nicotinamide adenine dinucleotide phosphate - reduced → (S)-Propane-1,2-diol + Nicotinamide adenine dinucleotide phosphate | cytosol | - | - | -
Sodium transport out via ABC system | ATP [cytosol] + H2O [cytosol] + Sodium [cytosol] → ADP [cytosol] + H+ [cytosol] + Sodium [extracellular space] + Phosphate [cytosol] | several | 3.6.3.15, 3.6.3.7 | NP_bin_1_GM000767 or (NP_bin_1_GM000389 and NP_bin_1_GM000390) | -
Oxaloacetate decarboxylase | H+ + Oxaloacetate → CO2 + Pyruvate | cytosol | 1.1.1.38, 1.1.1.40, 4.1.1.3 | NP_bin_1_GM000027 or (NP_bin_1_GM000027 and NP_bin_1_GM001553) | -
PANO | H2O + Methylglyoxal + Nicotinamide adenine dinucleotide → 2 H+ + Nicotinamide adenine dinucleotide - reduced + Pyruvate | cytosol | - | NP_bin_1_GM001129 | -

Genes: NP_bin_1_GM001386, NP_bin_1_GM000767, NP_bin_1_GM000389, NP_bin_1_GM000390, NP_bin_1_GM000027, NP_bin_1_GM001553, NP_bin_1_GM001129, NP_bin_1_GM001385